xyloglucan degradation II (exoglucanase) in an organism or community that the file does not name
Subsystem of output_pathwaytools_IAI1 (PaulineGHG/aucomana), a genome-scale metabolic model of an organism or community that the file does not name. It holds 3 reactions and 2 genes.

- XXLG xyloglucan oligosaccharide + H2O -> XXXG xyloglucan oligosaccharide + Galactose in the cytosol. xyloglucan XXLG oligosaccharide β-galactosidase, encoded by (ECIAI1_0345) or (ECIAI1_3223).
- XLXG xyloglucan oligosaccharide + H2O -> XXXG xyloglucan oligosaccharide + Galactose in the cytosol. xyloglucan XLXG oligosaccharide β-galactosidase, encoded by (ECIAI1_0345) or (ECIAI1_3223).
- XLLG xyloglucan oligosaccharide + 2 H2O -> XXXG xyloglucan oligosaccharide + 2 Galactose in the cytosol. xyloglucan XLLG oligosaccharide β-galactosidase, encoded by (ECIAI1_0345) or (ECIAI1_3223).